AGORA2 Paenibacillus sp HGF5: Reactions with no subsystem
Organism: Paenibacillus sp HGF5
1 reaction.

1. bio1
   0.0030965 10-Formyltetrahydrofolate + 0.0030965 2-Demethylmenaquinone 8 + 0.0030965 5-Methyltetrahydrofolate + 0.0030965 acyl carrier protein + 0.025011 Peptidoglycan polymer (n subunits) + 0.0030965 Adenosylcobalamin + 0.42793 L-alanine + 0.0030965 S-Adenosyl-L-methionine + 0.2467 L-arginine + 0.20083 L-asparagine + 0.20083 L-aspartate + 40.1102 ATP + 0.0030965 calcium(2+) + 0.0030965 Chloride + 0.010648 cardiolipin (tetraoctadecanoyl, n-C18:0) + 0.010648 cardiolipin (14-methyl-hexadecanoyl, anteiso-C17) + 0.010648 cardiolipin (15-methyl-hexadecanoyl, iso-C17) + 0.0030965 Coenzyme A + 0.0030965 Co2+ + 0.084104 CTP + 0.0030965 Cu2+ + 0.076147 L-cysteine + 0.015668 dATP + 0.016373 dCTP + 0.016373 dGTP + DNA replication + 0.015668 dTTP + 0.0030965 Flavin adenine dinucleotide oxidized + 0.0030965 Fe2+ + 0.0030965 Fe3+ + 0.21909 L-glutamine + 0.21909 L-glutamate + 0.50987 Glycine + 0.001806 glycerol teichoic acid (n=45), linked, unsubstituted + 0.001806 glycerol teichoic acid (n=45), linked, D-ala substituted + 0.001806 glycerol teichoic acid (n=45), linked, glucose substituted + 0.0030965 Reduced glutathione + 0.13541 GTP + 35.5403 Water + 0.079264 L-histidine + 0.2418 L-isoleucine + 0.0030965 potassium + 0.37539 L-leucine + 0.28544 L-lysine + 0.1278 L-methionine + 0.0030965 magnesium + 0.0030965 Mn2+ + 0.0030965 Menaquinone 8 + 0.0030965 Nicotinamide adenine dinucleotide + 0.0030965 Nicotinamide adenine dinucleotide phosphate + 0.010648 phosphatidylethanolamine (dioctadecanoyl, n-C18:0) + 0.010648 Phosphatidylethanolamine (14-methyl-hexadecanoyl, anteiso-C17) + 0.010648 Phosphatidylethanolamine (15-methyl-hexadecanoyl, iso-C17) + 0.010648 Phosphatidylglycerol (dioctadecanoyl, n-C18:0) + 0.010648 Phosphatidylglycerol (14-methyl-hexadecanoyl, anteiso-C17) + 0.010648 Phosphatidylglycerol (15-methyl-hexadecanoyl, iso-C17) + 0.15452 L-phenylalanine + 0.0030965 Protoheme + 0.18435 L-proline + Protein biosynthesis + 0.0030965 Putrescine + 0.0030965 Pyridoxal 5-phosphate + 0.0030965 Ubiquinone-8 + 0.0030965 Riboflavin + RNA transcription + 0.17946 L-serine + 0.0030965 Siroheme + 0.0030965 sulfate + 0.0030965 Spermidine + 0.001885 minor teichoic acid (acetylgalactosamine glucose phosphate, n=30) + 0.001806 teichuronic acid (GlcA + GalNac, 45 repeating unit) + 0.0030965 5,6,7,8-Tetrahydrofolate + 0.0030965 Thiamine diphosphate + 0.21107 L-threonine + 0.047202 L-tryptophan + 0.12068 L-tyrosine + 0.025011 Undecaprenyl diphosphate + 0.001806 UDP-D-glucuronate + 0.090832 UTP + 0.35223 L-valine + 0.0030965 Zinc => 0.025011 Peptidoglycan polymer (n-1 subunits) + 40 ADP + 0.0030965 apoprotein + Produced biomass + 0.0030965 Cobinamide + 0.0030965 5,6-Dimethylbenzimidazole + 40 proton + 39.9969 hydrogenphosphate + 0.4846 Diphosphate  (cytoplasm)